Styrene degradation - Xanthomonas sp. CFBP 8443
KEGG pathway xaf00643
Organism: Xanthomonas sp. CFBP 8443 (Prokaryotes > Bacteria > other Gammaproteobacteria > Xanthomonas)
Genes are placed on KEGG's reference pathway by orthology. The organism may not use every step.
Only part of this genome's gene assignments is listed here.
Class: Metabolism > Xenobiotics biodegradation and metabolism

[Reactions]
  Homogentisate => 4-Maleylacetoacetate. Homogentisate + Oxygen <=> 4-Maleylacetoacetate (R02519, EC 1.13.11.5). Catalysed by homogentisate 1,2-dioxygenase: hmgA (NUG20_02365).
  4-Maleylacetoacetate <=> 4-Fumarylacetoacetate (R03181, EC 5.2.1.2). Catalysed by maleylacetoacetate isomerase: maiA (NUG20_03915).
